One subsystem of AGORA2 Escherichia coli KTE66, a genome-scale metabolic model of Escherichia coli KTE66, version 2.01: 3 reactions and 1 gene.

- 3-Fluorocyclohexadiene-cis,cis-1,2-diol-1-carboxylate + NAD+ => 3-Fluorocatechol + CO2 + NADH in the cytosol. 3-fluorocyclohexadiene-cis,cis-1,2-diol-1-carboxylate:NAD+oxidoreductase (decarboxylating), encoded by WP_000347633.1.
- 4-Fluorocyclohexadiene-cis,cis-1,2-diol-1-carboxylate + NAD+ <=> 4-Fluorocatechol + CO2 + NADH in the cytosol. 4-fluorocyclohexadiene-cis,cis-1,2-diol-1-carboxylate:NAD+oxidoreductase (decarboxylating), encoded by WP_000347633.1.
- 5-Fluorocyclohexadiene-cis,cis-1,2-diol-1-carboxylate + NAD+ <=> 4-Fluorocatechol + CO2 + NADH in the cytosol. 5-Fluorocyclohexadiene-cis,cis-1,2-diol-1-carboxylate:NAD+oxidoreductase (decarboxylating), encoded by WP_000347633.1.

Subsystem: Fluorobenzoate degradation